1496.5987.PATRIC.KEGGprot.bhi (csbl/cdifficile_diet_interactions): Glycine, serine and threonine metabolism
Organism: an organism or community that the file does not name
19 reactions and 30 genes.
The model file names no subsystems; reactions are grouped by the subsystem or pathway that their identifiers have in BiGG, VMH, KEGG or MetaCyc, so a group may be only a fragment of its pathway.
Gene identifiers with a prefix, such as cfu:CFU_2457, appear to be sequence matches in KEGG and can belong to other species.

- L-Homoserine + NAD ⇌ L-Aspartate4-semialdehyde + NADH + H+ in the cytosol. Homoserine Dehydrogenase (EC 1.1.1.3), encoded by cfu:CFU_2457 or cdc:CD196_1025 or cdf:CD630_15800.
- NADP + L-Homoserine ⇌ NADPH + H+ + L-Aspartate4-semialdehyde in the cytosol. Homoserine Dehydrogenase (EC 1.1.1.3), encoded by cfu:CFU_2457 or cdc:CD196_1025 or cdf:CD630_15800.
- L-Glutamate + L-Aspartate4-semialdehyde ⇌ L-2,4-Diaminobutyrate + 2-Oxoglutarate in the cytosol. L-2,4-diaminobutyrate:2-oxoglutarate 4-aminotransferase (EC 2.6.1.-, 2.6.1.76), encoded by pbh:AAW51_2718.
- L-Glutamate + Glyoxalate ⇌ 2-Oxoglutarate + Glycine in the cytosol. Glycine Transaminase (EC 2.6.1.4, 2.6.1.44), encoded by pcl:Pcal_1612 or cex:CSE_12940.
- L-Serine + Tetrahydrofolate ⇌ H2O + Glycine + 5-10-Methylenetetrahydrofolate in the cytosol. 5,10-Methylenetetrahydrofolate:glycine hydroxymethyltransferase (EC 2.1.2.1), encoded by cdf:CD630_27260 or cdf:CD630_28340.
- Glyoxalate + L-Serine ⇌ Hydroxypyruvate + Glycine in the cytosol. Serine--Glyoxylate Aminotransferase (EC 2.6.1.45), encoded by pcl:Pcal_1612 or cex:CSE_12940.
- L-Allothreonine ⇌ Glycine + Acetaldehyde in the cytosol. Rxn0-5234.M.Chlamyexp.L-Allo-Threonine (EC 4.1.2.48, 4.1.2.49, 4.1.2.5), encoded by cdc:CD196_2431.
- L-Threonine ⇌ Glycine + Acetaldehyde in the cytosol. Threonine Aldolase (EC 4.1.2.5), encoded by cdc:CD196_2431.
- Pyruvate + L-Serine ⇌ L-Alanine + Hydroxypyruvate in the cytosol. Serine--Pyruvate Aminotransferase (EC 2.6.1.51), encoded by pcl:Pcal_1612 or cex:CSE_12940.
- NADPH + H+ + 4-Phospho-L-aspartate ⇌ NADP + Phosphate + L-Aspartate4-semialdehyde in the cytosol. Aspartate-Semialdehyde Dehydrogenase (EC 1.2.1.11), encoded by cdf:CD630_32240 or kci:CKCE_0405.
- ATP + L-Aspartate ⇌ 4-Phospho-L-aspartate + ADP in the cytosol. Aspartate Kinase (EC 2.7.2.4), encoded by cdf:CD630_20540 or cdf:CD630_13220.
- Ectoine + H2O ⇌ (2S)-2-acetamido-4-aminobutanoate in the cytosol. R09800 (EC 3.5.4.44), encoded by bco:Bcell_3360 or keb:GXN75_13265 or amt:Amet_1194.
- Creatine + H2O → Sarcosine + Urea in the cytosol. Creatine amidinohydrolase (EC 3.5.3.3), encoded by apm:HIMB5_00002710 or mamo:A6B35_32655 or cfn:CFAL_02435.
- NAD + 3-Phosphoglycerate ⇌ 3-Phosphonooxypyruvate + NADH + H+ in the cytosol. Phosphoglycerate Dehydrogenase (EC 1.1.1.95), encoded by lku:APS55_04210 or cdf:CD630_09950.
- ATP + L-Homoserine → ADP + H+ + O-Phospho-L-homoserine in the cytosol. ATP:L-homoserine O-phosphotransferase (EC 2.7.1.39), encoded by cdf:CD630_21190 or hsw:Hsw_PA0101.
- O-Phospho-L-homoserine + H2O → L-Threonine + Phosphate in the cytosol. O-Phospho-L-homoserine phospho-lyase (adding water) (EC 4.2.3.1, 4.2.99.2), encoded by bcg:BCG9842_B3356 or cdc:CD196_1982.
- NAD + L-Threonine ⇌ L-2-Amino-acetoacetate + NADH + H+ in the cytosol. L-Threonine:NAD+ oxidoreductase (EC 1.1.1.103), encoded by fek:C1H87_02770.
- phosphoserine + H2O → Phosphate + L-Serine in the cytosol. L-O-Phosphoserine phosphohydrolase (EC 3.1.3.3), encoded by fpl:Ferp_0598 or pdc:CDIF630_02014.
- L-Serine → NH3 + Pyruvate in the cytosol. L-Serine Ammonia-Lyase (EC 4.2.1.13, 4.3.1.17, 4.3.1.19), encoded by cdf:CD630_25140 or cdf:CD630_32220.